Cell wall biosynthesis in Corynebacterium ureicelerivorans
Subsystem of Corynebacterium_ureicelerivorans (opencobra/cobratoolbox), a genome-scale metabolic model of Corynebacterium ureicelerivorans. It holds 40 reactions and 21 genes.

1. R07384
   2 H+ + CMP + Plasmenylethanolamine <=> CDP-ethanolamine(1-) + 1-Alkenyl-2-acylglycerol  (cytosol)
   Genes: g.244935.CDS.1181

2. Ethanolamine ammonia-lyase, EC 4.3.1.7
   Ethanolamine => Ammonium + acetaldehyde  (cytosol)
   Genes: g.244935.CDS.1267

3. glucosamine-1-phosphate N-acetyltransferase, EC 2.3.1.157, 2.3.1.4
   Acetyl-CoA + D-Glucosamine 1-phosphate => H+ + CoA + N-Acetyl-D-glucosamine 1-phosphate  (cytosol)
   Genes: g.244935.CDS.624 and g.244935.CDS.624

4. glutamine synthetase (uaaAgld), EC 6.3.1.2
   Ammonium + ATP + Undecaprenyl-diphospho-N-acetylmuramoyl-(N-acetylglucosamine)-L-alanyl-D-glutamyl-L-lysyl-D-alanyl-D-alanine => H+ + ADP + phosphate + Undecaprenyl-diphospho-N-acetylmuramoyl-(N-acetylglucosamine)-L-alanyl-D-glutaminyl-L-lysyl-D-alanyl-D-alanine  (cytosol)
   Genes: g.244935.CDS.1960 or g.244935.CDS.1362

5. phosphoglucosamine mutase, EC 5.4.2.10
   D-Glucosamine 1-phosphate <=> D-Glucosamine 6-phosphate  (cytosol)
   Genes: g.244935.CDS.785

6. Polyglycerol-phosphate alpha-glucosyltransferase
   45 UDPglucose + Prenol-45n teichoic acid <=> 45 H+ + 45 UDP + Prenol-45n teichoic acid-glucose substituted  (cytosol)
   Genes: g.244935.CDS.1734

7. Myristoyl-lipoteichoic acid synthesis n=24 linked glucose substituted
   24 UDPglucose + Myristoyllipoteichoic acid (n=24), linked, unsubstituted <=> 24 H+ + 24 UDP + Myristoyllipoteichoic acid (n=24), linked, glucose substituted  (cytosol)
   Genes: g.244935.CDS.1734

8. Palmitoyl-lipoteichoic acid synthesis n=24 linked glucose substituted
   24 UDPglucose + Palmitoyllipoteichoic acid (n=24), linked, unsubstituted <=> 24 H+ + 24 UDP + Palmitoyllipoteichoic acid (n=24), linked, glucose substituted  (cytosol)
   Genes: g.244935.CDS.1734

9. Stearoyl-lipoteichoic acsd synthesis n=24 linked glucose substituted
   24 UDPglucose + Stearoyllipoteichoic acid (n=24), linked, unsubstituted <=> 24 H+ + 24 UDP + Stearoyllipoteichoic acid (n=24), linked, glucose substituted  (cytosol)
   Genes: g.244935.CDS.1734

10. Anteisopentadecanoyl-lipoteichoic acid synthesis n=24 linked glucose substituted
   24 UDPglucose + Anteisopentadecanoyllipoteichoic acid (n=24), linked, unsubstituted <=> 24 H+ + 24 UDP + Anteisopentadecanoyllipoteichoic acid (n=24), linked, glucose substituted  (cytosol)
   Genes: g.244935.CDS.1734

11. Anteisoheptadecanoyl-lipoteichoic acid synthesis n=24 linked glucose substituted
   24 UDPglucose + Anteisoheptadecanoyllipoteichoic acid (n=24), linked, unsubstituted <=> 24 H+ + 24 UDP + Anteisoheptadecanoyllipoteichoic acid (n=24), linked, glucose substituted  (cytosol)
   Genes: g.244935.CDS.1734

12. Isotetradecanoyl-lipoteichoic acid synthesis n=24 linked glucose substituted
   24 UDPglucose + Isotetradecanoyllipoteichoic acid (n=24), linked, unsubstituted <=> 24 H+ + 24 UDP + Isotetradecanoyllipoteichoic acid (n=24), linked, glucose substituted  (cytosol)
   Genes: g.244935.CDS.1734

13. Isopentadecanoyl-lipoteichoic acid synthesis n=24 linked glucose substituted
   24 UDPglucose + Isopentadecanoyllipoteichoic acid (n=24), linked, unsubstituted <=> 24 H+ + 24 UDP + Isopentadecanoyllipoteichoic acid (n=24), linked, glucose substituted  (cytosol)
   Genes: g.244935.CDS.1734

14. Isohexadecanoyl-lipoteichoic acid synthesis n=24 linked glucose substituted
   24 UDPglucose + Isohexadecanoyllipoteichoic acid (n=24), linked, unsubstituted <=> 24 H+ + 24 UDP + Isohexadecanoyllipoteichoic acid (n=24), linked, glucose substituted  (cytosol)
   Genes: g.244935.CDS.1734

15. Isoheptadecanoyl-lipoteichoic acid synthesis n=24 linked glucose substituted
   24 UDPglucose + Isoheptadecanoyllipoteichoic acid (n=24), linked, unsubstituted <=> 24 H+ + 24 UDP + Isoheptadecanoyllipoteichoic acid (n=24), linked, glucose substituted  (cytosol)
   Genes: g.244935.CDS.1734

16. myristoyl-lipoteichoic acid synthesis (n=24), linked, N-acetylglucosamine substituted
   24 UDP-N-acetyl-alpha-D-glucosamine(2-) + Myristoyllipoteichoic acid (n=24), linked, unsubstituted <=> 24 H+ + 24 UDP + Myristoyllipoteichoic acid (n=24), linked, N-acetyl-D-glucosamine  (cytosol)
   Genes: g.244935.CDS.661

17. palmitoyl-lipoteichoic acid synthesis (n=24), linked, N-acetylglucosamine substituted
   24 UDP-N-acetyl-alpha-D-glucosamine(2-) + Palmitoyllipoteichoic acid (n=24), linked, unsubstituted <=> 24 H+ + 24 UDP + Palmitoyllipoteichoic acid (n=24), linked, N-acetyl-D-glucosamine  (cytosol)
   Genes: g.244935.CDS.661

18. stearoyl-lipoteichoic acid synthesis (n=24), linked, N-acetylglucosamine substituted
   24 UDP-N-acetyl-alpha-D-glucosamine(2-) + Stearoyllipoteichoic acid (n=24), linked, unsubstituted <=> 24 H+ + 24 UDP + Stearoyllipoteichoic acid (n=24), linked, N-acetyl-D-glucosamine  (cytosol)
   Genes: g.244935.CDS.661

19. anteisopentadecanoyl-lipoteichoic acid synthesis (n=24), linked, N-acetylglucosamine substituted
   24 UDP-N-acetyl-alpha-D-glucosamine(2-) + Anteisopentadecanoyllipoteichoic acid (n=24), linked, unsubstituted <=> 24 H+ + 24 UDP + Anteisopentadecanoyllipoteichoic acid (n=24), linked, N-acetyl-D-glucosamine  (cytosol)
   Genes: g.244935.CDS.661

20. anteisoheptadecanoyl-lipoteichoic acid synthesis (n=24), linked, N-acetylglucosamine substituted
   24 UDP-N-acetyl-alpha-D-glucosamine(2-) + Anteisoheptadecanoyllipoteichoic acid (n=24), linked, unsubstituted <=> 24 H+ + 24 UDP + Anteisoheptadecanoyllipoteichoic acid (n=24), linked, N-acetyl-D-glucosamine  (cytosol)
   Genes: g.244935.CDS.661

21. isotetradecanoyl-lipoteichoic acid synthesis (n=24), linked, N-acetylglucosamine substituted
   24 UDP-N-acetyl-alpha-D-glucosamine(2-) + Isotetradecanoyllipoteichoic acid (n=24), linked, unsubstituted <=> 24 H+ + 24 UDP + Isotetradecanoyllipoteichoic acid (n=24), linked, N-acetyl-D-glucosamine  (cytosol)
   Genes: g.244935.CDS.661

22. isopentadecanoyl-lipoteichoic acid synthesis (n=24), linked, N-acetylglucosamine substituted
   24 UDP-N-acetyl-alpha-D-glucosamine(2-) + Isopentadecanoyllipoteichoic acid (n=24), linked, unsubstituted <=> 24 H+ + 24 UDP + Isopentadecanoyllipoteichoic acid (n=24), linked, N-acetyl-D-glucosamine  (cytosol)
   Genes: g.244935.CDS.661

23. isohexadecanoyl-lipoteichoic acid synthesis (n=24), linked, N-acetylglucosamine substituted
   24 UDP-N-acetyl-alpha-D-glucosamine(2-) + Isohexadecanoyllipoteichoic acid (n=24), linked, unsubstituted <=> 24 H+ + 24 UDP + Isohexadecanoyllipoteichoic acid (n=24), linked, N-acetyl-D-glucosamine  (cytosol)
   Genes: g.244935.CDS.661

24. isoheptadecanoyl-lipoteichoic acid synthesis (n=24), linked, N-acetylglucosamine substituted
   24 UDP-N-acetyl-alpha-D-glucosamine(2-) + Isoheptadecanoyllipoteichoic acid (n=24), linked, unsubstituted <=> 24 H+ + 24 UDP + Isoheptadecanoyllipoteichoic acid (n=24), linked, N-acetyl-D-glucosamine  (cytosol)
   Genes: g.244935.CDS.661

25. UDP-N-acetylenolpyruvoylglucosamine reductase, EC 1.3.1.98
   H+ + NADPH + UDP-N-acetyl-3-O-(1-carboxyvinyl)-D-glucosamine => NADP+ + UDP-N-acetylmuramate  (cytosol)
   Genes: g.244935.CDS.572

26. UDP-N-acetylmuramoyl-L-alanine synthetase, EC 6.3.2.8
   ATP + L-alanine + UDP-N-acetylmuramate => H+ + ADP + phosphate + UDP-N-acetylmuramoyl-L-alanine  (cytosol)
   Genes: g.244935.CDS.1546

27. UDP-N-acetylmuramoyl-L-alanyl-D-glutamate synthetase, EC 6.3.2.9
   ATP + D-Glutamate + UDP-N-acetylmuramoyl-L-alanine => H+ + ADP + phosphate + UDP-N-acetylmuramoyl-L-alanyl-D-glutamate  (cytosol)
   Genes: g.244935.CDS.1729

28. UDP-N-acetylmuramoyl-L-alanyl-D-glutamyl-meso-2,6-diaminopimelate synthetase, EC 6.3.2.13
   ATP + meso-2,6-Diaminoheptanedioate + UDP-N-acetylmuramoyl-L-alanyl-D-glutamate => H+ + ADP + phosphate + UDP-N-acetylmuramoyl-L-alanyl-D-gamma-glutamyl-meso-2,6-diaminopimelate  (cytosol)
   Genes: g.244935.CDS.1540

29. UDP-N-acetylmuramoyl-L-alanyl-D-glutamyl-meso-2,6-diaminopimeloyl-D-alanyl-D-alanine synthetase, EC 6.3.2.10
   ATP + D-Alanyl-D-alanine + UDP-N-acetylmuramoyl-L-alanyl-D-gamma-glutamyl-meso-2,6-diaminopimelate => H+ + ADP + phosphate + UDP-N-acetylmuramoyl-L-alanyl-D-glutamyl-meso-2,6-diaminopimeloyl-D-alanyl-D-alanine  (cytosol)
   Genes: g.244935.CDS.1276

30. phospho-N-acetylmuramoyl-pentapeptide-transferase (meso-2,6-diaminopimelate), EC 2.7.8.13
   Undecaprenyl phosphate + UDP-N-acetylmuramoyl-L-alanyl-D-glutamyl-meso-2,6-diaminopimeloyl-D-alanyl-D-alanine => UMP + Undecaprenyl-diphospho-N-acetylmuramoyl-L-alanyl-D-glutamyl-meso-2,6-diaminopimeloyl-D-alanyl-D-alanine  (cytosol)
   Genes: g.244935.CDS.1181

31. UDP-N-acetylglucosamine-N-acetylmuramyl-(pentapeptide)pyrophosphoryl-undecaprenol N-acetylglucosamine transferase, EC 2.4.1.227
   UDP-N-acetyl-alpha-D-glucosamine(2-) + Undecaprenyl-diphospho-N-acetylmuramoyl-L-alanyl-D-glutamyl-meso-2,6-diaminopimeloyl-D-alanyl-D-alanine => H+ + UDP + Undecaprenyl-diphospho-N-acetylmuramoyl-(N-acetylglucosamine)-L-ala-D-glu-meso-2,6-diaminopimeloyl-D-ala-D-ala  (cytosol)
   Genes: g.244935.CDS.1417

32. glutamine synthetase (uaagmda), EC 6.3.1.2
   Ammonium + ATP + Undecaprenyl-diphospho-N-acetylmuramoyl-(N-acetylglucosamine)-L-ala-D-glu-meso-2,6-diaminopimeloyl-D-ala-D-ala => H+ + ADP + phosphate + Undecaprenyl-diphospho-N-acetylmuramoyl-(N-acetylglucosamine)-L-alanyl-D-glutaminyl-meso-2,6-diaminopimeloyl-D-alanyl-D-alanine  (cytosol)
   Genes: g.244935.CDS.1960 or g.244935.CDS.1362

33. Peptidoglycan subunit synthesis
   H+ + Undecaprenyl-diphospho-N-acetylmuramoyl-(N-acetylglucosamine)-L-ala-D-glu-meso-2,6-diaminopimeloyl-D-ala-D-ala + Peptidoglycan polymer (n-1 subunits) => CO2 + Undecaprenyl diphosphate + Peptidoglycan polymer (n subunits)  (cytosol)
   Genes: g.244935.CDS.967 or g.244935.CDS.2091 or g.244935.CDS.2185

34. undecaprenyl-diphosphatase
   H2O + Undecaprenyl diphosphate => H+ + phosphate + Undecaprenyl phosphate  (cytosol)
   Genes: g.244935.CDS.1533

35. UDP-N-acetylglucosamine:undecaprenylphosphate N-acetylglucosamine -1-phosphate transferase
   UDP-N-acetyl-alpha-D-glucosamine(2-) + Undecaprenyl phosphate => UMP + Undecaprenyl diphospho N-acetyl-glucosamine  (cytosol)
   Genes: g.244935.CDS.661

36. phospho-N-acetylmuramoyl-pentapeptide-transferase (gamma-glutamate), EC 2.7.8.13
   Undecaprenyl phosphate + UDP-N-acetylmuramoyl-L-alanyl-gamma-D-glutamyl-L-lysyl-D-alanyl-D-alanine => UMP + Undecaprenyl-diphospho-N-acetylmuramoyl-L-alanyl-gamma-D-glutamyl-L-lysyl-D-alanyl-D-alanine  (cytosol)
   Genes: g.244935.CDS.1181

37. UDP-N-acetylglucosamine-N-acetylmuramyl-(pentapeptide)pyrophosphoryl-undecaprenol N-acetylglucosamine transferase, EC 2.4.1.227
   UDP-N-acetyl-alpha-D-glucosamine(2-) + Undecaprenyl-diphospho-N-acetylmuramoyl-L-alanyl-gamma-D-glutamyl-L-lysyl-D-alanyl-D-alanine => H+ + UDP + Undecaprenyl-diphospho-N-acetylmuramoyl-(N-acetylglucosamine)-L-alanyl-gamma-D-glutamyl-L-lysyl-D-alanyl-D-alanine  (cytosol)
   Genes: g.244935.CDS.1417

38. glutamine synthetase (uaaGgla), EC 6.3.1.2, 6.3.5.-
   Ammonium + ATP + Undecaprenyl-diphospho-N-acetylmuramoyl-(N-acetylglucosamine)-L-alanyl-gamma-D-glutamyl-L-lysyl-D-alanyl-D-alanine => H+ + ADP + phosphate + Undecaprenyl-diphospho-N-acetylmuramoyl-(N-acetylglucosamine)-L-alanyl-D-isoglutaminyl-L-lysyl-D-alanyl-D-alanine  (cytosol)
   Genes: g.244935.CDS.1362 or g.244935.CDS.1960

39. Undecaprenyl diphosphate synthase, EC 2.5.1, 2.5.1.31, 2.5.1.
   8 Isopentenyl diphosphate + Farnesyl diphosphate => 8 Diphosphate + Undecaprenyl diphosphate  (cytosol)
   Genes: g.244935.CDS.1564 or g.244935.CDS.963

40. URFGTT, EC 2.1.1.163, 2.1.1.201
   S-Adenosyl-L-methionine + 2-Octaprenyl-6-methoxy-1,4-benzoquinone => H+ + S-Adenosyl-L-homocysteine + 2-Octaprenyl-3-methyl-6-methoxy-1,4-benzoquinone  (cytosol)
   Genes: g.244935.CDS.0